Starch and sucrose metabolism in Saccharomyces cerevisiae S288C
Subsystem of lgmodiMM904_NADcorrected_1127_MTHFDi (tlawrence3/Tasmanian-Devil), a genome-scale metabolic model of Saccharomyces cerevisiae S288C. It holds 3 reactions and 10 genes.
The model file names no subsystems; reactions are grouped by the subsystem or pathway that their identifiers have in BiGG, VMH, KEGG or MetaCyc, so a group may be only a fragment of its pathway.

1. Endo 1 3 beta glucan glucohydrase (13BGH)
   1 3 beta D Glucan + H2O => D_Glucose  (cytosol)
   Genes: BGL2

2. Exo 1 3 beta glucan glucohydrase (13BGHe)
   1 3 beta D Glucan + H2O => D_Glucose  (extracellular space)
   Genes: SPR1 or EXG2 or EXG1

3. Alpha glucosidase (MALT), EC 3.2.1.20
   H2O + Maltose => 2 D_Glucose  (cytosol)
   Genes: MAL32 or MAL12 or IMA4 or IMA1 or IMA3 or IMA5